pyruvate fermentation to acetate IV in an organism or community that the file does not name
Subsystem of ec042 (PaulineGHG/aucomana), a genome-scale metabolic model of an organism or community that the file does not name. It holds 3 reactions and 12 genes.

1. Acetate kinase (ACETATEKIN-RXN)
   ATP + acetate <=> ADP + acetyl phosphate  (cytosol)
   Genes: (EC042_2537) or (EC042_3407) or (EC042_2016)

2. phosphate acetyltransferase (PHOSACETYLTRANS-RXN)
   phosphate + acetyl-CoA <=> acetyl phosphate + CoA  (cytosol)
   Genes: (EC042_2538) or (EC042_2662) or (EC042_2657) or (EC042_2743)

3. formate acetyltransferase 1 (PYRUVFORMLY-RXN)
   formate + acetyl-CoA <=> pyruvate + CoA  (cytosol)
   Genes: (EC042_3406) or (EC042_0993) or (EC042_2785) or (EC042_0912) or (EC042_4326)